Cardiolipin Biosynthesis CL(8:0/12:0/a-13:0/23:0) (SMP0305130)

Organism: Mus musculus
Category: Metabolite Pathway / Metabolic

Description:
Cardiolipin (CL) is an important component of the inner mitochondrial membrane where it constitutes about 20% of the total lipid composition. It is essential for the optimal function of numerous enzymes that are involved in mitochondrial energy metabolism (Wikipedia). Cardiolipin biosynthesis occurs mainly in the mitochondria, but there also exists an alternative synthesis route for CDP-diacylglycerol that takes place in the endoplasmic reticulum. This second route may supplement this pathway. All membrane-localized enzymes are coloured dark green in the image. First, dihydroxyacetone phosphate (or glycerone phosphate) from glycolysis is used by the cytosolic enzyme glycerol-3-phosphate dehydrogenase [NAD(+)] to synthesize sn-glycerol 3-phosphate. Second, the mitochondrial outer membrane enzyme glycerol-3-phosphate acyltransferase esterifies an acyl-group to the sn-1 position of sn-glycerol 3-phosphate to form 1-acyl-sn-glycerol 3-phosphate (lysophosphatidic acid or LPA). Third, the enzyme 1-acyl-sn-glycerol-3-phosphate acyltransferase converts LPA into phosphatidic acid (PA or 1,2-diacyl-sn-glycerol 3-phosphate) by esterifying an acyl-group to the sn-2 position of the glycerol backbone. PA is then transferred to the inner mitochondrial membrane to continue cardiolipin synthesis. Fourth, magnesium-dependent phosphatidate cytidylyltransferase catalyzes the conversion of PA into CDP-diacylglycerol. Fifth, CDP-diacylglycerol--glycerol-3-phosphate 3-phosphatidyltransferase synthesizes phosphatidylglycerophosphate (PGP). Sixth, phosphatidylglycerophosphatase and protein-tyrosine phosphatase dephosphorylates PGP to form phosphatidylglycerol (PG). Last, cardiolipin synthase catalyzes the synthesis of cardiolipin by transferring a phosphatidyl group from a second CDP-diacylglycerol to PG. It requires a divalent metal cation cofactor.

References:
PMID 3027100, PMID 3755721, PMID 3015943, PMID 1721057, PMID 16682971, PMID 16141072